A KEGG organism pathway
Organism: Pseudomonas aeruginosa MTB-1 (Prokaryotes > Bacteria > other Gammaproteobacteria > Pseudomonas)
Derived from the reference map by orthology, which does not show that the pathway is active here.

[Reaction sequence 1]
1) Pyruvate + Thiamin diphosphate => 2-(alpha-Hydroxyethyl)thiamine diphosphate. Pyruvate + Thiamin diphosphate <=> 2-(alpha-Hydroxyethyl)thiamine diphosphate + CO2 (R00014, EC 1.2.4.1). Catalysed by pyruvate dehydrogenase E1 component: aceE (U769_27450).
2) 2-(alpha-Hydroxyethyl)thiamine diphosphate + Enzyme N6-(lipoyl)lysine <=> [Dihydrolipoyllysine-residue acetyltransferase] S-acetyldihydrolipoyllysine + Thiamin diphosphate (R03270, EC 1.2.4.1). Catalysed by pyruvate dehydrogenase E1 component: aceE.
3) [Dihydrolipoyllysine-residue acetyltransferase] S-acetyldihydrolipoyllysine => Acetyl-CoA + Enzyme N6-(dihydrolipoyl)lysine. Acetyl-CoA + Enzyme N6-(dihydrolipoyl)lysine <=> CoA + [Dihydrolipoyllysine-residue acetyltransferase] S-acetyldihydrolipoyllysine (R02569, EC 2.3.1.12). Catalysed by pyruvate dehydrogenase E2 component (dihydrolipoyllysine-residue acetyltransferase): U769_04085, U769_27455.
Alternative to steps 1-3: Pyruvate => Acetyl-CoA. Pyruvate + CoA + NAD+ <=> Acetyl-CoA + CO2 + NADH + H+ (R00209, EC 1.2.1.104). Catalysed by pyruvate dehydrogenase E1 component: aceE; dihydrolipoyl dehydrogenase: U769_13955, U769_17805, U769_26505; pyruvate dehydrogenase E2 component (dihydrolipoyllysine-residue acetyltransferase): U769_04085, U769_27455.
4) Enzyme N6-(dihydrolipoyl)lysine <=> Enzyme N6-(lipoyl)lysine. Enzyme N6-(dihydrolipoyl)lysine + NAD+ <=> Enzyme N6-(lipoyl)lysine + NADH + H+ (R07618, EC 1.8.1.4). Catalysed by dihydrolipoyl dehydrogenase: U769_13955, U769_17805, U769_26505.

[Reaction sequence 2]
1) Octanoyl-[acp] => [Lipoyl-carrier protein E2]-N6-octanoyl-L-lysine. Octanoyl-[acp] + Lipoyl-carrier protein E2 <=> [Lipoyl-carrier protein E2]-N6-octanoyl-L-lysine + Acyl-carrier protein (R12427, EC 2.3.1.181). Catalysed by lipoyl(octanoyl) transferase: U769_04855.
2) [Lipoyl-carrier protein E2]-N6-octanoyl-L-lysine => Enzyme N6-(dihydrolipoyl)lysine. [Lipoyl-carrier protein E2]-N6-octanoyl-L-lysine + [Fe-S] cluster scaffold protein carrying a [4Fe-4S]2+ cluster + 2 S-Adenosyl-L-methionine + 2 Reduced [2Fe-2S] ferredoxin + 8 H+ <=> Enzyme N6-(dihydrolipoyl)lysine + [Fe-S] cluster scaffold protein + 2 Hydrogen sulfide + 4 Fe2+ + 2 L-Methionine + 2 5'-Deoxyadenosine + 2 Oxidized [2Fe-2S] ferredoxin (R12423, EC 2.8.1.8). Catalysed by lipoyl synthase: U769_04860.
3) From the substrate of step 1: Octanoyl-[acp] => [Glycine cleavage system H]-N6-octanoyl-L-lysine. Octanoyl-[acp] + Glycine cleavage system H <=> [Glycine cleavage system H]-N6-octanoyl-L-lysine + Acyl-carrier protein (R12428, EC 2.3.1.181). Catalysed by lipoyl(octanoyl) transferase: U769_04855.
4) [Glycine cleavage system H]-N6-octanoyl-L-lysine => Dihydrolipoylprotein. [Glycine cleavage system H]-N6-octanoyl-L-lysine + [Fe-S] cluster scaffold protein carrying a [4Fe-4S]2+ cluster + 2 S-Adenosyl-L-methionine + 2 Reduced [2Fe-2S] ferredoxin + 8 H+ <=> Dihydrolipoylprotein + [Fe-S] cluster scaffold protein + 2 Hydrogen sulfide + 4 Fe2+ + 2 L-Methionine + 2 5'-Deoxyadenosine + 2 Oxidized [2Fe-2S] ferredoxin (R12424, EC 2.8.1.8). Catalysed by lipoyl synthase: U769_04860.

[Reaction sequence 3]
1) Glycine + Lipoylprotein <=> [Protein]-S8-aminomethyldihydrolipoyllysine + CO2 (R03425, EC 1.4.4.2). Catalysed by glycine cleavage system P protein (glycine dehydrogenase): U769_13000, U769_28710.
2) [Protein]-S8-aminomethyldihydrolipoyllysine + Tetrahydrofolate <=> Dihydrolipoylprotein + 5,10-Methylenetetrahydrofolate + Ammonia (R04125, EC 2.1.2.10). Catalysed by glycine cleavage system T protein (aminomethyltransferase): gcvT (U769_13015), gcvT (U769_28720).
3) Dihydrolipoylprotein <=> Lipoylprotein. Dihydrolipoylprotein + NAD+ <=> Lipoylprotein + NADH + H+ (R03815, EC 1.8.1.4). Catalysed by dihydrolipoyl dehydrogenase: U769_13955, U769_17805, U769_26505.
4) From the substrate of step 2: Glycine + Tetrahydrofolate => Ammonia + 5,10-Methylenetetrahydrofolate. Glycine + Tetrahydrofolate + NAD+ <=> 5,10-Methylenetetrahydrofolate + Ammonia + CO2 + NADH + H+ (R01221, EC 1.4.1.27). Catalysed by glycine cleavage system P protein (glycine dehydrogenase): U769_13000, U769_28710; dihydrolipoyl dehydrogenase: U769_13955, U769_17805, U769_26505; glycine cleavage system T protein (aminomethyltransferase): gcvT; glycine cleavage system H protein: U769_08775, U769_12995, U769_26325, U769_28715.

[Further reactions]
Links Enzyme N6-(dihydrolipoyl)lysine + 2-Methylpropanoyl-CoA and [Dihydrolipoyllysine-residue (2-methylpropanoyl)transferase] S-(2-methylpropanoyl)dihydrolipoyllysine. 2-Methylpropanoyl-CoA + Enzyme N6-(dihydrolipoyl)lysine <=> CoA + [Dihydrolipoyllysine-residue (2-methylpropanoyl)transferase] S-(2-methylpropanoyl)dihydrolipoyllysine (R02662, EC 2.3.1.168). Catalysed by 2-oxoisovalerate dehydrogenase E2 component (dihydrolipoyl transacylase): U769_07715, U769_13960.
Links Enzyme N6-(dihydrolipoyl)lysine + (S)-2-Methylbutanoyl-CoA and [Dihydrolipoyllysine-residue (2-methylpropanoyl)transferase] S-(2-methylbutanoyl)dihydrolipoyllysine. (S)-2-Methylbutanoyl-CoA + Enzyme N6-(dihydrolipoyl)lysine <=> CoA + [Dihydrolipoyllysine-residue (2-methylpropanoyl)transferase] S-(2-methylbutanoyl)dihydrolipoyllysine (R03174, EC 2.3.1.168). Catalysed by 2-oxoisovalerate dehydrogenase E2 component (dihydrolipoyl transacylase): U769_07715, U769_13960.
Links Enzyme N6-(dihydrolipoyl)lysine + 3-Methylbutanoyl-CoA and [Dihydrolipoyllysine-residue (2-methylpropanoyl)transferase] S-(3-methylbutanoyl)dihydrolipoyllysine. 3-Methylbutanoyl-CoA + Enzyme N6-(dihydrolipoyl)lysine <=> CoA + [Dihydrolipoyllysine-residue (2-methylpropanoyl)transferase] S-(3-methylbutanoyl)dihydrolipoyllysine (R04097, EC 2.3.1.168). Catalysed by 2-oxoisovalerate dehydrogenase E2 component (dihydrolipoyl transacylase): U769_07715, U769_13960.
2-Oxoglutarate + Thiamin diphosphate => 3-Carboxy-1-hydroxypropyl-ThPP. 2-Oxoglutarate + Thiamin diphosphate <=> 3-Carboxy-1-hydroxypropyl-ThPP + CO2 (R00621, EC 1.2.4.2). Catalysed by 2-oxoglutarate dehydrogenase E1 component: U769_17815.
3-Carboxy-1-hydroxypropyl-ThPP + Enzyme N6-(lipoyl)lysine <=> [Dihydrolipoyllysine-residue succinyltransferase] S-succinyldihydrolipoyllysine + Thiamin diphosphate (R03316, EC 1.2.4.2). Catalysed by 2-oxoglutarate dehydrogenase E1 component: U769_17815.
Links Thiamin diphosphate + 3-Methyl-2-oxobutanoic acid and 2-Methyl-1-hydroxypropyl-ThPP. 3-Methyl-2-oxobutanoic acid + Thiamin diphosphate <=> 2-Methyl-1-hydroxypropyl-ThPP + CO2 (R07599, EC 1.2.4.4). Catalysed by 2-oxoisovalerate dehydrogenase E1 component subunit alpha: U769_07705, U769_13970; 2-oxoisovalerate dehydrogenase E1 component subunit beta: U769_07710, U769_13965.
Links 2-Methyl-1-hydroxypropyl-ThPP + Enzyme N6-(lipoyl)lysine and Thiamin diphosphate + [Dihydrolipoyllysine-residue (2-methylpropanoyl)transferase] S-(2-methylpropanoyl)dihydrolipoyllysine. 2-Methyl-1-hydroxypropyl-ThPP + Enzyme N6-(lipoyl)lysine <=> [Dihydrolipoyllysine-residue (2-methylpropanoyl)transferase] S-(2-methylpropanoyl)dihydrolipoyllysine + Thiamin diphosphate (R07600, EC 1.2.4.4). Catalysed by 2-oxoisovalerate dehydrogenase E1 component subunit alpha: U769_07705, U769_13970; 2-oxoisovalerate dehydrogenase E1 component subunit beta: U769_07710, U769_13965.
Links Thiamin diphosphate + 4-Methyl-2-oxopentanoate and 3-Methyl-1-hydroxybutyl-ThPP. 4-Methyl-2-oxopentanoate + Thiamin diphosphate <=> 3-Methyl-1-hydroxybutyl-ThPP + CO2 (R07601, EC 1.2.4.4). Catalysed by 2-oxoisovalerate dehydrogenase E1 component subunit alpha: U769_07705, U769_13970; 2-oxoisovalerate dehydrogenase E1 component subunit beta: U769_07710, U769_13965.
Links 3-Methyl-1-hydroxybutyl-ThPP + Enzyme N6-(lipoyl)lysine and Thiamin diphosphate + [Dihydrolipoyllysine-residue (2-methylpropanoyl)transferase] S-(3-methylbutanoyl)dihydrolipoyllysine. 3-Methyl-1-hydroxybutyl-ThPP + Enzyme N6-(lipoyl)lysine <=> [Dihydrolipoyllysine-residue (2-methylpropanoyl)transferase] S-(3-methylbutanoyl)dihydrolipoyllysine + Thiamin diphosphate (R07602, EC 1.2.4.4). Catalysed by 2-oxoisovalerate dehydrogenase E1 component subunit alpha: U769_07705, U769_13970; 2-oxoisovalerate dehydrogenase E1 component subunit beta: U769_07710, U769_13965.
Links Thiamin diphosphate + (S)-3-Methyl-2-oxopentanoic acid and 2-Methyl-1-hydroxybutyl-ThPP. (S)-3-Methyl-2-oxopentanoic acid + Thiamin diphosphate <=> 2-Methyl-1-hydroxybutyl-ThPP + CO2 (R07603, EC 1.2.4.4). Catalysed by 2-oxoisovalerate dehydrogenase E1 component subunit alpha: U769_07705, U769_13970; 2-oxoisovalerate dehydrogenase E1 component subunit beta: U769_07710, U769_13965.
Links 2-Methyl-1-hydroxybutyl-ThPP + Enzyme N6-(lipoyl)lysine and Thiamin diphosphate + [Dihydrolipoyllysine-residue (2-methylpropanoyl)transferase] S-(2-methylbutanoyl)dihydrolipoyllysine. 2-Methyl-1-hydroxybutyl-ThPP + Enzyme N6-(lipoyl)lysine <=> [Dihydrolipoyllysine-residue (2-methylpropanoyl)transferase] S-(2-methylbutanoyl)dihydrolipoyllysine + Thiamin diphosphate (R07604, EC 1.2.4.4). Catalysed by 2-oxoisovalerate dehydrogenase E1 component subunit alpha: U769_07705, U769_13970; 2-oxoisovalerate dehydrogenase E1 component subunit beta: U769_07710, U769_13965.
[Dihydrolipoyllysine-residue succinyltransferase] S-glutaryldihydrolipoyllysine => Enzyme N6-(dihydrolipoyl)lysine + Glutaryl-CoA. Glutaryl-CoA + Enzyme N6-(dihydrolipoyl)lysine <=> CoA + [Dihydrolipoyllysine-residue succinyltransferase] S-glutaryldihydrolipoyllysine (R02571, EC 2.3.1.61). Catalysed by 2-oxoglutarate dehydrogenase E2 component (dihydrolipoamide succinyltransferase): U769_17810.
[Dihydrolipoyllysine-residue succinyltransferase] S-succinyldihydrolipoyllysine => Succinyl-CoA + Enzyme N6-(dihydrolipoyl)lysine. Succinyl-CoA + Enzyme N6-(dihydrolipoyl)lysine <=> CoA + [Dihydrolipoyllysine-residue succinyltransferase] S-succinyldihydrolipoyllysine (R02570, EC 2.3.1.61). Catalysed by 2-oxoglutarate dehydrogenase E2 component (dihydrolipoamide succinyltransferase): U769_17810.

The pathway described above: Lipoic acid metabolism - Pseudomonas aeruginosa MTB-1
KEGG pathway paem00785
Class: Metabolism > Metabolism of cofactors and vitamins

[Modules complete in this genome]
Glycine cleavage system (M00621)
Pyruvate oxidation, pyruvate => acetyl-CoA (M00307)
Lipoic acid biosynthesis, plants and bacteria, octanoyl-ACP => dihydrolipoyl-E2/H (M00881)
